blankName (QuantitativeBiology/ai-hackathon-humangem): Steroid metabolism
Organism: Homo sapiens
92 reactions and 88 genes.

1. Cholesterol-sulfate sulfohydrolase, EC 3.1.6.2
   cholesterol-sulfate + H2O -> cholesterol + H+ + sulfate  (cytosol)
   Genes: STS
   Evidence: PMID 1606923, 10049998

2. MAR01924
   cholesterol + STAR -> cholesterol-STAR  (cytosol)
   Genes: STARD7 or STARD8 or STARD13 or STAR or STARD9 or STARD4 or STARD5 or STARD6 or STARD10
   Evidence: PMID 15897605

3. Cholesterol:oxygen oxidoreductase (side-chain-cleaving), EC 1.14.15.6
   cholesterol + 2 H+ + O2 + 2 reduced adrenal ferredoxin -> 20-hydroxycholesterol + H2O + 2 oxidized adrenal ferredoxin  (cytosol)
   Genes: CYP11A1

4. 20alpha-hydroxycholesterol,NADPH-hemoprotein reductase:oxygen oxidoreductase (17alpha-hydroxylating), EC 1.14.99.9
   20-hydroxycholesterol + H+ + NADPH + O2 -> 17alpha,20alpha-dihydroxycholesterol + H2O + NADP+  (cytosol)
   Genes: CYP17A1

5. 17alpha,20alpha-Dihydroxycholesterol:oxygen oxidoreductase (side-chain-cleaving), EC 1.14.15.6
   17alpha,20alpha-dihydroxycholesterol + 4 H+ + 2 O2 + 4 reduced adrenal ferredoxin -> 17alpha-hydroxypregnenolone + 3 H2O + isocaproic-aldehyde + 4 oxidized adrenal ferredoxin  (cytosol)
   Genes: CYP11A1

6. 17alpha-hydroxypregnenolone,NADPH-hemoprotein reductase:oxygen oxidoreductase (21-hydroxylating), EC 1.14.99.10
   17alpha-hydroxypregnenolone + H+ + NADPH + O2 -> 17alpha,21-dihydroxypregnenolone + H2O + NADP+  (cytosol)
   Genes: CYP21A2

7. 11-Deoxycortisol delta5-delat4-isomerase, EC 1.1.1.145, 5.3.3.1
   17alpha,21-dihydroxypregnenolone + NAD+ -> 11-deoxycortisol + H+ + NADH  (cytosol)
   Genes: HSD3B1 or HSD3B2

8. 17alpha,21-dihydroxypregnenolone:oxygen oxidoreductase (11-hydroxylating), EC 1.14.15.4
   17alpha,21-dihydroxypregnenolone + 2 H+ + O2 + 2 reduced ferredoxin -> 11beta,17alpha,21-trihydroxypregnenolone + H2O + 2 oxidized ferredoxin  (cytosol)
   Genes: CYP11B1 or CYP11B2

9. Cortisol delta5-delat4-isomerase, EC 1.1.1.145, 5.3.3.1
   11beta,17alpha,21-trihydroxypregnenolone + NAD+ -> cortisol + H+ + NADH  (cytosol)
   Genes: HSD3B1 or HSD3B2

10. 21-deoxycortisol,NADPH-hemoprotein reductase:oxygen oxidoreductase (21-hydroxylating), EC 1.14.99.10
   cortisol + H2O + NADP+ -> 21-deoxycortisol + H+ + NADPH + O2  (cytosol)
   Genes: CYP21A2

11. 11beta-hydroxyprogesterone,NADPH-hemoprotein reductase:oxygen oxidoreductase (17alpha-hydroxylating), EC 1.14.99.9
   21-deoxycortisol + H2O + NADP+ -> 11beta-hydroxyprogesterone + H+ + NADPH + O2  (cytosol)
   Genes: CYP17A1

12. 11beta-hydroxyprogesterone,NADPH-hemoprotein reductase:oxygen oxidoreductase (21-hydroxylating), EC 1.14.99.10
   11beta-hydroxyprogesterone + H+ + NADPH + O2 -> corticosterone + H2O + NADP+  (cytosol)
   Genes: CYP21A2

13. 17alpha-Hydroxypregnenolone:NAD+ 3-oxidoreductase, EC 5.3.3.1
   17alpha-hydroxypregnenolone + NAD+ -> 17alpha-hydroxyprogesterone + H+ + NADH  (cytosol)
   Genes: HSD3B1 or HSD3B2

14. steroid,reduced-adrenal-ferredoxin:oxygen oxidoreductase (11-hydroxylating), EC 1.14.15.4
   17alpha-hydroxyprogesterone + H+ + NADPH + O2 -> 21-deoxycortisol + H2O + NADP+  (cytosol)
   Genes: CYP11B1 or CYP11B2

15. MAR01931, EC 1.1.1.21
   H+ + isocaproic-aldehyde + NADPH -> 4-methylpentan-1-ol + NADP+  (cytosol)
   Genes: AKR1B1 or AKR1B10
   Evidence: PMID 8645003

16. 20alpha-Hydroxycholesterol:oxygen oxidoreductase (side-chain-cleaving), EC 1.14.15.6
   20-hydroxycholesterol + 2 H+ + O2 + 2 reduced adrenal ferredoxin -> 20alpha,22beta dihydroxycholesterol + H2O + 2 oxidized adrenal ferredoxin  (cytosol)
   Genes: CYP11A1

17. MAR01926
   cholesterol-STAR -> cholesterol + STAR  (mitochondria)
   Evidence: PMID 16973755

18. MAR01927, EC 1.14.13.-
   cholesterol + H+ + NADPH + O2 -> 22beta-hydroxycholesterol + H2O + NADP+  (mitochondria)
   Genes: COQ6 or CYP2E1 or CYP4V2
   Evidence: PMID 9578606, 3024157

19. 22beta-Hydroxycholesterol:oxygen oxidoreductase (side-chain-cleaving), EC 1.14.15.16
   22beta-hydroxycholesterol + H+ + NADPH + O2 -> 20alpha,22beta dihydroxycholesterol + H2O + NADP+  (mitochondria)
   Genes: CYP11A1
   Evidence: PMID 3024157, 9578606

20. 20alpha,22beta-Dihydroxycholesterol,ferredoxin:oxygen oxidoreductase (side-chain-cleaving), EC 1.14.15.16
   20alpha,22beta dihydroxycholesterol + H+ + NADPH + O2 -> 2 H2O + isocaproic-aldehyde + NADP+ + pregnenolone  (mitochondria)
   Genes: CYP11A1
   Evidence: PMID 9578606, 3024157

21. MAR07935, EC 1.14.15.6
   cholesterol + H+ + NADPH + 2 O2 -> 2 H2O + isocaproic-aldehyde + NADP+ + pregnenolone  (mitochondria)
   Genes: CYP11A1

22. Formation of 21-hydroxypregnenolone, EC 1.14.99.10
   H+ + NADPH + O2 + pregnenolone -> 21-hydroxypregnenolone + H2O + NADP+  (cytosol)
   Genes: CYP21A2

23. Formation of 11-deoxycorticosterone, EC 1.1.1.145, 5.3.3.1
   21-hydroxypregnenolone + NAD+ -> 11-deoxycorticosterone + H+ + NADH  (cytosol)
   Genes: HSD3B1 or HSD3B2

24. 11-deoxycorticosterone,reduced ferredoxin:oxygen oxidoreductase (11-hydroxylating), EC 1.14.15.4
   11-deoxycorticosterone + 2 H+ + O2 + 2 reduced ferredoxin -> corticosterone + H2O + 2 oxidized ferredoxin  (cytosol)
   Genes: CYP11B1 or CYP11B2

25. pregnenolone,NADPH:oxygen oxidoreductase (7alpha-hydroxylating), EC 1.14.13.100
   H+ + NADPH + O2 + pregnenolone -> 7alpha-hydroxypregnenolone + H2O + NADP+  (cytosol)
   Genes: CYP7B1

26. MAR02009, EC 1.14.15.4
   11-deoxycorticosterone + H+ + NADPH + O2 -> corticosterone + H2O + NADP+  (mitochondria)
   Genes: CYP11B1 or CYP11B2
   Evidence: PMID 2592361, 1741400

27. MAR02010, EC 1.14.15.5
   corticosterone + H+ + NADPH + O2 -> 18-hydroxycorticosterone + H2O + NADP+  (mitochondria)
   Genes: CYP11B2
   Evidence: PMID 2592361, 2256920

28. MAR02011, EC 1.14.15.5
   18-hydroxycorticosterone + H+ + NADPH + O2 -> aldosterone + 2 H2O + NADP+  (mitochondria)
   Genes: CYP11B2
   Evidence: PMID 2592361, 2256920

29. UDPglucuronate beta-D-glucuronosyltransferase(acceptor-unspecific), EC 2.4.1.17
   bilirubin + 2 UDP-glucuronate -> bilirubin-bisglucuronoside + 2 UDP  (endoplasmic reticulum)
   Genes: UGT2B10 or UGT2A3 or UGT2B28 or UGT3A1 or UGT2B4 or UGT1A6 or UGT3A2 or UGT2B7 or UGT2A1 or UGT2B15 or UGT2B17 or UGT2B11 or UGT1A5 or UGT1A9 or UGT1A1 or UGT1A8 or UGT1A10 or UGT1A3 or UGT1A7 or UGT1A4
   Evidence: PMID 10575553, 12920162, 16399341

30. MAR06793, EC 1.11.1.8
   iodine + tyrosine -> 3-iodo-L-tyrosine + H+ + hydroiodic acid  (cytosol)
   Genes: TPO

31. MAR06794, EC 1.11.1.8
   3-iodo-L-tyrosine + iodine -> 3,5-diiodo-L-tyrosine + H+ + hydroiodic acid  (cytosol)
   Genes: TPO

32. MAR06795, EC 1.11.1.8
   2 3,5-diiodo-L-tyrosine + H2O2 -> dehydroalanine + 2 H2O + thyroxine  (cytosol)
   Genes: TPO

33. MAR06796, EC 1.11.1.8
   3,5-diiodo-L-tyrosine + 3-iodo-L-tyrosine + H2O2 -> dehydroalanine + 2 H2O + triiodothyronine  (cytosol)
   Genes: TPO

34. Pregnenolone:NAD+ 3-oxidoreductase, EC 5.3.3.1
   NAD+ + pregnenolone -> H+ + NADH + progesterone  (cytosol)
   Genes: HSD3B1 or HSD3B2

35. progesterone,reduced ferredoxin:oxygen oxidoreductase (11-hydroxylating), EC 1.14.15.4
   H+ + NADPH + O2 + progesterone -> 11beta-hydroxyprogesterone + H2O + NADP+  (cytosol)
   Genes: CYP11B1 or CYP11B2

36. 5alpha-pregnane-3,20-dione:NADP+ delta4-oxidoreductase, EC 1.3.1.30
   5alpha-pregnane-3,20-dione + NADP+ <-> H+ + NADPH + progesterone  (cytosol)
   Genes: SRD5A3 or SRD5A1 or SRD5A2

37. MAR02007, EC 1.14.99.10
   H+ + NADPH + O2 + progesterone -> 11-deoxycorticosterone + H2O + NADP+  (cytosol)
   Genes: CYP21A2
   Evidence: PMID 3487786, 3038528

38. 20alpha-Hydroxy-4-pregnen-3-one:NADP+ 20-oxidoreductase
   H+ + NADPH + progesterone -> 20alpha-hydroxy-4-pregnen-3-one + NADP+  (cytosol)
   Genes: AKR1C1

39. 20alpha-Hydroxy-4-pregnen-3-one:NAD+ 20-oxidoreductase
   20alpha-hydroxy-4-pregnen-3-one + NAD+ -> H+ + NADH + progesterone  (cytosol)
   Genes: AKR1C1
   Evidence: PMID 11013348, 6935192, 10557352, 8172618

40. MAR07934, EC 1.14.15.5
   11-deoxycorticosterone + H+ + NADPH + 2 O2 -> aldosterone + 2 H2O + NADP+  (mitochondria)
   Genes: CYP11B2

41. Cortisol:NADP+ 11-oxidoreductase, EC 1.1.1.146
   cortisone + H+ + NADPH <-> cortisol + NADP+  (endoplasmic reticulum)
   Genes: HSD11B1

42. Cortisol:NAD+ 11-oxidoreductase, EC 1.1.1.-
   cortisone + H+ + NADH <-> cortisol + NAD+  (endoplasmic reticulum)
   Genes: HSD11B2

43. MAR03257, EC 2.3.1.65
   cortisol + H+ + NADPH -> 11beta-hydroxyandrost-4-ene-3,17-dione + acetaldehyde + H2O + NADP+  (endoplasmic reticulum)
   Genes: CYP17A1
   Evidence: PMID 10049998

44. Estrone 3-sulfate sulfohydrolase, EC 3.1.6.2
   estrone 3-sulfate + H2O -> estrone + H+ + sulfate  (endoplasmic reticulum)
   Genes: STS

45. UDPglucuronate beta-D-glucuronosyltransferase(acceptor-unspecific), EC 2.4.1.17
   estrone + UDP-glucuronate -> estrone-glucuronide + UDP  (endoplasmic reticulum)
   Genes: UGT1A1 or UGT1A8 or UGT1A10

46. Estradiol-17beta:NAD+ 17-oxidoreductase, EC 1.1.1.62, 1.1.1.64
   estrone + H+ + NADH -> estradiol-17beta + NAD+  (endoplasmic reticulum)
   Genes: HSD17B6 or HSD17B2 or HSD17B1 or HSD17B7 or HSD17B12 or HSD17B11 or HSD17B8

47. UDPglucuronate beta-D-glucuronosyltransferase(acceptor-unspecific), EC 2.4.1.17
   estradiol-17beta + UDP-glucuronate -> estradiol-17beta 3-glucuronide + UDP  (endoplasmic reticulum)
   Genes: UGT2B10 or UGT2A3 or UGT2B28 or UGT3A1 or UGT2B4 or UGT1A6 or UGT3A2 or UGT2B7 or UGT2A1 or UGT2B15 or UGT2B17 or UGT2B11 or UGT1A5 or UGT1A9 or UGT1A1 or UGT1A8 or UGT1A10 or UGT1A3 or UGT1A7 or UGT1A4

48. ESTRr
   estradiol-17beta + H+ + NADPH + O2 -> estriol + H2O + NADP+  (endoplasmic reticulum)

49. UDPglucuronate beta-D-glucuronosyltransferase(acceptor-unspecific), EC 2.4.1.17
   estriol + UDP-glucuronate -> 16-glucuronide-estriol + UDP  (endoplasmic reticulum)
   Genes: UGT2B28 or UGT2B4 or UGT1A1 or UGT1A8 or UGT1A10

50. 17-beta-estradiol 17-dehydrogenase, EC 1.1.1.62
   estrone + H+ + NADPH -> estradiol-17beta + NADP+  (endoplasmic reticulum)
   Genes: HSD17B6 or HSD17B2 or HSD17B1 or HSD17B7 or HSD17B12 or HSD17B11 or HSD17B8
   Evidence: PMID 19027824

51. Steryl-Sulfatase, EC 3.1.6.2
   H2O + 17alpha-hydroxypregnenolone sulfate <-> 17alpha-hydroxypregnenolone + H+ + sulfate  (endoplasmic reticulum)
   Genes: STS
   Evidence: PMID 10049998, 1606923

52. MAR07936, EC 1.14.99.9
   17alpha-hydroxypregnenolone + H+ + NADPH + 0.5 O2 -> acetaldehyde + dehydroepiandrosterone + H2O + NADP+  (endoplasmic reticulum)
   Genes: CYP17A1

53. 3beta-Hydroxyandrost-5-en-17-one:NAD+ 3-oxidoreductase/delta5-delta-4 isomerase, EC 5.3.3.1
   dehydroepiandrosterone + NAD+ -> 4-androstene-3,17-dione + H+ + NADH  (endoplasmic reticulum)
   Genes: HSD3B1 or HSD3B2

54. MAR07940
   4-androstene-3,17-dione + NADPH + 2 O2 -> estrone + formate + 2 H2O + NADP+  (endoplasmic reticulum)
   Genes: CYP3A43 or CYP2D6 or CYP3A5 or CYP2C18 or CYP2E1 or CYP2J2 or CYP19A1 or CYP1B1 or CYP2C9 or CYP2C8 or CYP1A1 or CYP1A2 or CYP4B1 or CYP2U1 or CYP3A4 or CYP3A7 or CYP2S1 or CYP4F11 or CYP4Z1 or CYP4F12 or CYP4X1 or CYP4F8 or CYP2B6 or CYP2F1 or CYP2A13 or CYP2A7 or CYP2A6

55. testosterone:NAD+ 17-oxidoreductase, EC 1.1.1.239
   4-androstene-3,17-dione + H+ + NADH -> NAD+ + testosterone  (endoplasmic reticulum)
   Genes: HSD17B6 or HSD17B2 or HSD17B8

56. MAR07941
   NADPH + 2 O2 + testosterone -> estradiol-17beta + formate + 2 H2O + NADP+  (endoplasmic reticulum)
   Genes: CYP3A43 or CYP2D6 or CYP3A5 or CYP2C18 or CYP2E1 or CYP2J2 or CYP19A1 or CYP1B1 or CYP2C9 or CYP2C8 or CYP1A1 or CYP1A2 or CYP4B1 or CYP2U1 or CYP3A4 or CYP3A7 or CYP2S1 or CYP4F11 or CYP4Z1 or CYP4F12 or CYP4X1 or CYP4F8 or CYP2B6 or CYP2F1 or CYP2A13 or CYP2A7 or CYP2A6

57. MAR07957, EC 1.14.14.1
   H+ + NADPH + O2 + testosterone -> 19-hydroxytestosterone + H2O + NADP+  (endoplasmic reticulum)
   Genes: CYP3A43 or CYP2D6 or CYP3A5 or CYP2C18 or CYP2E1 or CYP2J2 or CYP19A1 or CYP1B1 or CYP2C9 or CYP2C8 or CYP1A1 or CYP1A2 or CYP4B1 or CYP2U1 or CYP3A4 or CYP3A7 or CYP2C19 or CYP2S1 or CYP4F11 or CYP4Z1 or CYP4F12 or CYP4X1 or CYP4F8 or CYP2B6 or CYP2F1 or CYP2A13 or CYP2A7 or CYP2A6

58. MAR07958, EC 1.14.14.1
   H+ + NADPH + O2 + testosterone -> 6beta-hydroxytestosterone + H2O + NADP+  (endoplasmic reticulum)
   Genes: CYP3A7

59. 17beta-hydroxysteroid UDP-glucuronosyltransferase, EC 2.4.1.17
   testosterone + UDP-glucuronate -> testosterone glucuronide + UDP  (endoplasmic reticulum)
   Genes: UGT2B28 or UGT2B7 or UGT2B17 or UGT1A1 or UGT1A8 or UGT1A10

60. 17alpha-Hydroxypregnenolone:NAD+ 3-oxidoreductase, EC 5.3.3.1
   17alpha-hydroxypregnenolone + NAD+ -> 17alpha-hydroxyprogesterone + H+ + NADH  (endoplasmic reticulum)
   Genes: HSD3B1 or HSD3B2

61. MAR07928, EC 1.14.99.10
   17alpha-hydroxyprogesterone + H+ + NADPH + O2 -> 11-deoxycortisol + H2O + NADP+  (endoplasmic reticulum)
   Genes: CYP21A2

62. MAR07938, EC 1.14.99.9
   17alpha-hydroxyprogesterone + H+ + NADPH + 0.5 O2 -> 4-androstene-3,17-dione + acetaldehyde + H2O + NADP+  (endoplasmic reticulum)
   Genes: CYP17A1

63. Pregnenolone-sulfate sulfohydrolase, EC 3.1.6.2
   H2O + pregnenolone sulfate -> H+ + pregnenolone + sulfate  (endoplasmic reticulum)
   Genes: STS

64. Pregnenolone:NAD+ 3-oxidoreductase, EC 5.3.3.1
   NAD+ + pregnenolone -> H+ + NADH + progesterone  (endoplasmic reticulum)
   Genes: HSD3B1 or HSD3B2

65. MAR07932, EC 1.14.99.10
   H+ + NADPH + O2 + progesterone -> 11-deoxycorticosterone + H2O + NADP+  (endoplasmic reticulum)
   Genes: CYP21A2

66. MAR07937, EC 1.14.99.9
   H+ + NADPH + O2 + progesterone -> 17alpha-hydroxyprogesterone + H2O + NADP+  (endoplasmic reticulum)
   Genes: CYP17A1

67. Cholesterol-sulfate sulfohydrolase, EC 3.1.6.2
   cholesterol-sulfate + H2O -> cholesterol + H+ + sulfate  (endoplasmic reticulum)
   Genes: STS

68. 3beta-Hydroxyandrost-5-en-17-one 3-sulfate sulfohydrolase, EC 3.1.6.2
   dehydroepiandrosterone sulfate + H2O -> dehydroepiandrosterone + H+ + sulfate  (endoplasmic reticulum)
   Genes: STS

69. UDPglucuronate beta-D-glucuronosyltransferase(acceptor-unspecific), EC 2.4.1.17
   androsterone + UDP-glucuronate -> androsterone-glucuronide + UDP  (endoplasmic reticulum)
   Genes: UGT2B28 or UGT2B7 or UGT2B17 or UGT1A1 or UGT1A8 or UGT1A10

70. MAR07970, EC 1.1.1.270
   androsterone + H+ + NADPH + 1.5 O2 -> 16alpha-hydroxydehydroepiandrosterone + 2 H2O + NADP+  (endoplasmic reticulum)
   Genes: HSD17B7

71. MAR07971, EC 5.3.3.1
   16alpha-hydroxydehydroepiandrosterone + H+ + NADH -> 5alpha-androstane-3,17-dione + H2O + NAD+  (endoplasmic reticulum)
   Genes: HSD3B1 or HSD3B2

72. MAR07972, EC 5.3.3.1
   16alpha-hydroxydehydroepiandrosterone + H+ + NADPH -> 5alpha-androstane-3,17-dione + H2O + NADP+  (endoplasmic reticulum)
   Genes: HSD3B1 or HSD3B2

73. MAR07974, EC 2.8.2.14
   5-alpha-dihydrotestosterone + PAPS -> 5alpha-dihydrotestosterone-sulfate + H+ + PAP  (cytosol)
   Genes: SULT2A1

74. MAR07978, EC 2.8.2.14
   PAPS + testosterone -> H+ + PAP + testosterone sulfate  (cytosol)
   Genes: SULT2A1

75. UDPglucuronate beta-D-glucuronosyltransferase(acceptor-unspecific), EC 2.4.1.17
   etiocholanolone + UDP-glucuronate -> etiocholan-3alpha-ol-17-one 3-glucuronide + UDP  (endoplasmic reticulum)
   Genes: UGT1A1 or UGT1A8 or UGT1A10

76. MAR07987, EC 2.4.1.17
   5-alpha-dihydrotestosterone + UDP-glucuronate -> 5alpha-dihydrotestosterone-glucuronide + UDP  (endoplasmic reticulum)
   Genes: UGT2B28 or UGT2B4 or UGT1A1 or UGT1A8 or UGT1A10

77. UDP-Glucuronosyltransferase 1-10 Precursor, Microsomal, EC 2.4.1.17
   bilirubin + UDP-glucuronate <-> bilirubin-monoglucuronoside + UDP  (endoplasmic reticulum)
   Genes: UGT1A8
   Evidence: PMID 7945246

78. MAR02723, EC 2.4.1.17
   NADPH + O2 + 17alpha-hydroxyprogesterone -> acetate + H2O + NADP+ + 4-androstene-3,17-dione  (mitochondria)
   Genes: CYP17A1
   Evidence: PMID 10049998, 7578007

79. Steryl-Sulfatase, EC 3.1.6.2
   H2O + 17alpha-hydroxypregnenolone sulfate <-> H+ + sulfate + 17alpha-hydroxypregnenolone  (Golgi apparatus)
   Genes: STS
   Evidence: PMID 10049998, 1606923

80. Steryl-Sulfatase, EC 3.1.6.2
   H2O + cholesterol-sulfate <-> cholesterol + H+ + sulfate  (Golgi apparatus)
   Genes: STS
   Evidence: PMID 10049998, 1606923

81. Steryl-Sulfatase, EC 3.1.6.2
   H2O + pregnenolone sulfate <-> H+ + sulfate + pregnenolone  (Golgi apparatus)
   Genes: STS
   Evidence: PMID 10049998, 1606923

82. Steryl-Sulfatase, EC 3.1.6.2
   H2O + 17alpha-hydroxypregnenolone sulfate <-> H+ + sulfate + 17alpha-hydroxypregnenolone  (lysosome)
   Genes: STS
   Evidence: PMID 10049998, 1606923

83. Steryl-Sulfatase, EC 3.1.6.2
   H2O + cholesterol-sulfate <-> cholesterol + H+ + sulfate  (lysosome)
   Genes: STS
   Evidence: PMID 10049998, 1606923

84. Steryl-Sulfatase, EC 3.1.6.2
   H2O + pregnenolone sulfate <-> H+ + sulfate + pregnenolone  (lysosome)
   Genes: STS
   Evidence: PMID 10049998, 1606923

85. MAR02751, EC 2.4.1.17
   NADPH + O2 + 17alpha-hydroxypregnenolone -> acetate + H2O + NADP+ + dehydroepiandrosterone  (mitochondria)
   Genes: CYP17A1
   Evidence: PMID 10049998, 7578007

86. Hydroxylation of Androst-4-Ene-3, 17-Dione, EC 1.14.14.1
   4-androstene-3,17-dione + H+ + NADPH + O2 -> H2O + NADP+ + 19-Hydroxyandrost-4-Ene-3,17-Dione  (cytosol)
   Genes: CYP2D6
   Evidence: PMID 21962087

87. ESTR2r, EC 6.2.1.2
   16alpha-hydroxyestrone + H+ + NADH -> estriol + NAD+  (endoplasmic reticulum)

88. 5alpha-pregnan-20alpha-ol-3-one:NADP+ 20-oxidoreductase
   NADP+ + 5alpha-Pregnan-20alpha-ol-3-one -> 5alpha-pregnane-3,20-dione + H+ + NADPH  (cytosol)
   Genes: AKR1C3
   Evidence: PMID 6935192

89. 3alpha-hydroxy-5alpha-pregnan-20-one:NADP+ 3-oxidoreductase (A-specific), EC 1.1.1.213
   allopregnanolone + NADP+ <-> 5alpha-pregnane-3,20-dione + H+ + NADPH  (cytosol)
   Genes: AKR1C2 or AKR1C1 or AKR1C3 or AKR1C4

90. MAR02004, EC 1.1.1.50
   5alpha-pregnane-3,20-dione + H+ + NADH <-> allopregnanolone + NAD+  (cytosol)
   Genes: AKR1C4
   Evidence: PMID 12416991

91. MAR02005, EC 1.14.99.10
   allopregnanolone + H+ + NADH + O2 -> 21-hydroxyallopregnanolone + H2O + NAD+  (cytosol)
   Genes: CYP21A2
   Evidence: PMID 12376740

92. 17alpha,20alpha-Dihydroxypregn-4-en-3-one:NADP+ 20-oxidoreductase
   NADP+ + 17alpha,20alpha-Dihydroxypregn-4-en-3-one -> 17alpha-hydroxyprogesterone + H+ + NADPH  (cytosol)
   Genes: AKR1C3
   Evidence: PMID 6935192